One subsystem of blankName (saracardoso/Metabolic_Models), a genome-scale metabolic model of Homo sapiens: 4034 reactions and 586 genes (part 14 of 20).

reaction | equation | compartment | EC | gene rule | PMID
Transport of 5-S-Methyl-5-Thioadenosine | 5-methylthioadenosine [extracellular] -> 5-methylthioadenosine [cytosol] | several | - | - | - Closed in the default model.
Transport of 5-Oxoprolinate | 2 Na+ [extracellular] + 5-oxoproline [extracellular] <-> 5-oxoproline [cytosol] + 2 Na+ [cytosol] | several | - | - | -
Transport of S-Adenosyl-L-Homocysteine | SAH [extracellular] -> SAH [cytosol] | several | - | - | - Closed in the default model.
Transport of 5-Amino-1- (5-Phospho-D-Ribosyl)Imidazole-4-Carboxamide | AICAR [extracellular] <-> AICAR [cytosol] | several | 1.1.1.44 | - | -
Transport of Anthranilate | anthranilate [extracellular] <-> anthranilate [cytosol] | several | - | - | -
Transport of N-Carbamoyl-L-Aspartate | N-carbamoyl-L-aspartate [extracellular] -> N-carbamoyl-L-aspartate [cytosol] | several | - | - | - Closed in the default model.
Transport of Glyceraldehyde | Na+ [extracellular] + glyceraldehyde [extracellular] <-> glyceraldehyde [cytosol] + Na+ [cytosol] | several | - | - | -
Transport of L-Kynurenine | kynurenine [extracellular] -> kynurenine [cytosol] | several | - | SLC43A1 or SLC43A2 | - Closed in the default model.
Transport of 3-Ureidopropionate | H+ [extracellular] + 3-ureidopropionate [extracellular] -> 3-ureidopropionate [cytosol] + H+ [cytosol] | several | - | - | - Closed in the default model.
Transport of 3-Ureidopropionate | 3-ureidopropionate [extracellular] -> 3-ureidopropionate [cytosol] | several | - | - | - Closed in the default model.
Transport of Kynurenic Acid | 4-hydroxy-2-quinolinecarboxylic acid [extracellular] -> 4-hydroxy-2-quinolinecarboxylic acid [cytosol] | several | - | - | - Closed in the default model.
Transport of 3-Hydroxyanthranilate | 3-hydroxyanthranilate [extracellular] <-> 3-hydroxyanthranilate [cytosol] | several | - | - | -
Transport of 2-Phospho-D-Glycerate | 2-phospho-D-glycerate [extracellular] <-> 2-phospho-D-glycerate [cytosol] | several | - | - | -
Transport of Choline Phosphate | phosphocholine [extracellular] <-> phosphocholine [cytosol] | several | - | - | -
MAR08244 | phosphocholine [cytosol] <-> phosphocholine [lysosome] | several | - | - | -
MAR08243 | phosphocholine [cytosol] <-> phosphocholine [Golgi apparatus] | several | - | - | -
Choline Phosphate Intracellular Transport | phosphocholine [cytosol] <-> phosphocholine [nucleus] | several | - | - | -
Transport of Cystine | L-cystathionine [extracellular] <-> L-cystathionine [cytosol] | several | - | - | -
Transport of dCMP | dCMP [extracellular] -> dCMP [cytosol] | several | - | - | - Closed in the default model.
DCMPtm | dCMP [mitochondria] <-> dCMP [cytosol] | several | - | - | -
Transport of Dihydroxyacetone Phosphate | DHAP [extracellular] -> DHAP [cytosol] | several | - | - | - Closed in the default model.
Transport of Dimethylglycine | dimethylglycine [extracellular] <-> dimethylglycine [cytosol] | several | - | - | -
MAR08438 | dimethylglycine [cytosol] -> dimethylglycine [mitochondria] | several | - | - | - Closed in the default model.
Transport of Fumarate | fumarate [extracellular] <-> fumarate [cytosol] | several | - | - | -
MAR03971 | fumarate [cytosol] + Pi [mitochondria] -> fumarate [mitochondria] + Pi [cytosol] | several | - | SLC25A10 | -
Transport of Glycerophosphocholine | sn-glycerol-3-PC [extracellular] <-> sn-glycerol-3-PC [cytosol] | several | - | - | -
Transport of D-Glucuronate | glucuronate [extracellular] <-> glucuronate [cytosol] | several | - | - | -
MAR08887 | glucuronate [cytosol] + H+ [cytosol] <-> glucuronate [lysosome] + H+ [lysosome] | several | - | SLC17A5 | -
MAR08886 | glucuronate [cytosol] -> glucuronate [endoplasmic reticulum] | several | - | - | - Closed in the default model.
Transport of Xanthine | xanthine [extracellular] <-> xanthine [cytosol] | several | - | - | -
MAR04647 | xanthine [cytosol] -> xanthine [peroxisome] | several | - | - | - Closed in the default model.
Transport of XMP | xanthosine-5-phosphate [extracellular] -> xanthosine-5-phosphate [cytosol] | several | - | - | - Closed in the default model.
Transport of Xanthosine | xanthosine [extracellular] <-> xanthosine [cytosol] | several | - | - | -
Transport of 3-Phospho-D-Glycerate | 3-phospho-D-glycerate [extracellular] <-> 3-phospho-D-glycerate [cytosol] | several | - | - | -
MAR04367 | 3-phospho-D-glycerate [cytosol] -> 3-phospho-D-glycerate [mitochondria] | several | - | - | 4358819 Closed in the default model.
Transport of UDP-Glucuronate | UDP-glucuronate [extracellular] <-> UDP-glucuronate [cytosol] | several | - | - | -
MAR07568 | UDP-glucuronate [cytosol] + UDP-N-acetylglucosamine [cytosol] -> 2 H+ [cytosol] + hyaluronan biosynthesis, precursor 1 [extracellular] + 2 UDP [cytosol] | several | 2.4.1.212 | HAS3 or HAS1 or HAS2 | - Closed in the default model.
MAR07569 | hyaluronan biosynthesis, precursor 1 [extracellular] + UDP-glucuronate [cytosol] + UDP-N-acetylglucosamine [cytosol] -> 2 H+ [cytosol] + hyaluronate [extracellular] + 2 UDP [cytosol] | several | 2.4.1.212 | HAS3 or HAS1 or HAS2 | - Closed in the default model.
MAR07570 | hyaluronate [extracellular] -> hyaluronate [lysosome] | several | - | - | -
MAR04123 | UDP-glucuronate [cytosol] -> UDP-glucuronate [endoplasmic reticulum] | several | - | - | 16611737, 18307097 Closed in the default model.
Transport of IMP | IMP [extracellular] <-> IMP [cytosol] | several | - | - | -
Transport of Glycerophosphoric Acid | sn-glycerol-3-phosphate [extracellular] <-> sn-glycerol-3-phosphate [cytosol] | several | - | - | -
MAR06389 | Pi [mitochondria] + sn-glycerol-3-phosphate [cytosol] -> Pi [cytosol] + sn-glycerol-3-phosphate [mitochondria] | several | - | SLC37A1 | 12811562
MAR08891 | sn-glycerol-3-phosphate [cytosol] -> sn-glycerol-3-phosphate [mitochondria] | several | - | - | - Closed in the default model.
MAR05414 | sn-glycerol-3-phosphate [cytosol] -> sn-glycerol-3-phosphate [peroxisome] | several | - | - | 17045662 Closed in the default model.
Formation of Glycerol-3-Phosphate | Glycerol 2-Phosphate <-> sn-glycerol-3-phosphate | cytosol | 3.1.1.4 | - | 182119, 3829393
Transport of Nicotinate D-Ribonucleotide | nicotinate ribonucleotide [extracellular] -> nicotinate ribonucleotide [cytosol] | several | - | - | - Closed in the default model.
MAR04275 | nicotinate ribonucleotide [cytosol] -> nicotinate ribonucleotide [nucleus] | several | - | - | - Closed in the default model.
Transport of Orotidylic Acid | orotidine-5-phosphate [extracellular] -> orotidine-5-phosphate [cytosol] | several | - | - | - Closed in the default model.
Heme Transport by ABCg2 | ATP [cytosol] + H2O [cytosol] + heme [cytosol] -> ADP [cytosol] + H+ [cytosol] + heme [extracellular] + Pi [cytosol] | several | - | ABCG2 | - Closed in the default model.
Transport of L-Arginosuccinic Acid | argininosuccinate [cytosol] -> argininosuccinate [extracellular] | several | - | - | -
Transport of Azelaic Acid (C08261, Azelate), Extracellular | azelaic acid [cytosol] <-> azelaic acid [extracellular] | several | - | - | -
Secretion of 3-Methyl-Thio-Propionate | 3-Methyl-Thio-Propionate [cytosol] -> 3-Methyl-Thio-Propionate [extracellular] | several | 3.1.1.3 | - | 3899101, 3085650, 1770796, 3689352 Closed in the default model.
Transport of Phenyl Lactate | H+ [cytosol] + Phenyllactate [cytosol] -> H+ [extracellular] + Phenyllactate [extracellular] | several | 3.1.1.4 | - | - Closed in the default model.
Transport of 21-Hydroxypregnenolone, Active Transport | 21-hydroxypregnenolone [cytosol] + ATP [cytosol] + H2O [cytosol] -> ADP [cytosol] + H+ [cytosol] + Pi [cytosol] + 21-hydroxypregnenolone [extracellular] | several | 3.1.1.4 | - | - Closed in the default model.
Transport of 21-Hydroxypregnenolone, Diffusion | 21-hydroxypregnenolone [cytosol] -> 21-hydroxypregnenolone [extracellular] | several | 3.1.1.4 | - | - Closed in the default model.
Transport of 3- (4-Hydroxyphenyl)Lactate | 4-hydroxyphenyllactate [cytosol] + H+ [cytosol] <-> H+ [extracellular] + 4-hydroxyphenyllactate [extracellular] | several | 3.1.1.4 | - | -
Transport of 3- (3-Hydroxy-Phenyl)Propionate Hydroxy Derivative Glucuronide into Urine | 3-(3-Hydroxy-Phenyl)Propionate Hydroxy Derivative Glucuronide [cytosol] <-> 3-(3-Hydroxy-Phenyl)Propionate Hydroxy Derivative Glucuronide [extracellular] | several | 3.1.1.4 | - | 11375750
Transpot of 3-Hydroxypropionate | hydracrylate [cytosol] <-> hydracrylate [extracellular] | several | 3.1.1.4 | - | -
Transport of 3-Methoxytyramine, Diffusion | 3-methoxytyramine [cytosol] -> 3-methoxytyramine [extracellular] | several | 3.1.1.4 | - | - Closed in the default model.
Transport of 3-Ureidoisobutyrate, Diffusion | 3-ureidoisobutyrate [cytosol] -> 3-ureidoisobutyrate [extracellular] | several | 3.1.1.4 | - | - Closed in the default model.
Diffusion of 4-Acetamidobutanoate | 4-acetamidobutanoate [extracellular] <-> 4-acetamidobutanoate [cytosol] | several | 3.1.1.4 | - | -
Transport of 4- (Trimethylammonio)Butanoate, Sodium Symport | gamma-butyrobetaine [cytosol] + Na+ [cytosol] -> Na+ [extracellular] + gamma-butyrobetaine [extracellular] | several | 3.1.1.4 | - | - Closed in the default model.
Transport of 4- (Trimethylammonio)Butanoate, Proton Symport | gamma-butyrobetaine [cytosol] + H+ [cytosol] <-> H+ [extracellular] + gamma-butyrobetaine [extracellular] | several | 3.1.1.4 | - | -
Transport of 5, 6-Dihydrouracil, Sodium Symport | 5,6-Dihydrouracil [cytosol] + Na+ [cytosol] -> Na+ [extracellular] + 5,6-Dihydrouracil [extracellular] | several | 3.1.1.4 | - | - Closed in the default model.
Transport of 5, 6-Dihydrouracil, Diffusion | 5,6-Dihydrouracil [cytosol] <-> 5,6-Dihydrouracil [extracellular] | several | 3.1.1.4 | - | -
Transport of 5(S)-HPETE, Active Transport | 5(S)-HPETE [cytosol] + ATP [cytosol] + H2O [cytosol] -> ADP [cytosol] + H+ [cytosol] + Pi [cytosol] + 5(S)-HPETE [extracellular] | several | 3.1.1.4 | - | 9831619, 5555776, 23104810 Closed in the default model.
Transport of 5(S)-HPETE, Diffusion | 5(S)-HPETE [cytosol] -> 5(S)-HPETE [extracellular] | several | 3.1.1.4 | - | - Closed in the default model.
D-Arabitol Transport via Diffusion | D-Arabitol [extracellular] -> D-Arabitol [cytosol] | several | 3.1.1.4 | - | - Closed in the default model.
D-Arabitol Transport in via Proton Symporter | H+ [extracellular] + D-Arabitol [extracellular] <-> H+ [cytosol] + D-Arabitol [cytosol] | several | 3.1.1.4 | - | -
Transport of N-Acetyl-L-Glutamate, Diffusion | N-acetyl-L-glutamate [cytosol] -> N-acetyl-L-glutamate [extracellular] | several | 3.1.1.4 | - | - Closed in the default model.
Intra-Cellular Transport of Acetyl-Glycine | Acetyl-Glycine [mitochondria] <-> Acetyl-Glycine [cytosol] | several | 3.1.1.4 | - | 24816252
Extracellular Transport of Acetyl-Glycine | Acetyl-Glycine [cytosol] <-> Acetyl-Glycine [extracellular] | several | 3.1.1.4 | - | 24816252
Intracellular Transport of Acetyl-Lysine | Acetyl-L-Lysine [mitochondria] -> Acetyl-L-Lysine [cytosol] | several | 3.1.1.4 | - | - Closed in the default model.
Transport of Acetyl-Lysine, Extracellular | Acetyl-L-Lysine [cytosol] -> Acetyl-L-Lysine [extracellular] | several | 3.1.1.4 | - | - Closed in the default model.
Diffusion of N(2)-Acetyl-L-Ornithine | N-acetylornithine [cytosol] <-> N-acetylornithine [extracellular] | several | 3.1.1.4 | - | -
Intra-Cellular Transport of Acetyl-Threonine | Acetyl-Threonine [mitochondria] -> Acetyl-Threonine [cytosol] | several | 3.1.1.4 | - | 24816252 Closed in the default model.
Extracellular Transport of Acetyl-Threonine | Acetyl-Threonine [cytosol] -> Acetyl-Threonine [extracellular] | several | 3.1.1.4 | - | 24816252 Closed in the default model.
Transport of Adipic Acid, Diffusion | Adipic Acid [cytosol] <-> Adipic Acid [extracellular] | several | 3.1.1.4 | - | 20086080, 16829065, 19801636, 10446294
Secretion of 2-Hydroxyadipic Acid | 2-Hydroxyadipic Acid [cytosol] -> 2-Hydroxyadipic Acid [extracellular] | several | 3.1.1.4 | - | - Closed in the default model.
Transport of Allantoin | allantoin [cytosol] <-> allantoin [extracellular] | several | 3.1.1.4 | - | -
Transport of S-Adenosyl-L-Methionine, Paracellular Transport | SAM [cytosol] -> SAM [extracellular] | several | 3.1.1.4 | - | 15901349 Closed in the default model.
Secretion of 19-Hydroxyandrost-4-Ene-3, 17-Dione | 19-Hydroxyandrost-4-Ene-3,17-Dione [cytosol] -> 19-Hydroxyandrost-4-Ene-3,17-Dione [extracellular] | several | 3.1.2.2 | - | - Closed in the default model.
Transport of Biliverdin | biliverdin [cytosol] + Na+ [cytosol] <-> Na+ [extracellular] + biliverdin [extracellular] | several | 3.1.2.2 | - | -
(S)-2-Aminobutanoate | (S)-2-aminobutanoate [cytosol] <-> (S)-2-aminobutanoate [extracellular] | several | 3.1.2.2 | - | -
Transport of N-Acetylmethionine, Extracellular | Na+ [cytosol] + N-acetylmethionine [cytosol] -> Na+ [extracellular] + N-acetylmethionine [extracellular] | several | 3.1.4.2 | SLC13A3 | 15337171, 21554324 Closed in the default model.
Transport of N-Acetylmethionine, Intracellular | N-acetylmethionine [cytosol] -> N-acetylmethionine [mitochondria] | several | 3.5.1.17 | - | 15337171, 21554324 Closed in the default model.
Transport of Lithocholate, Intracellular | lithocholate [endoplasmic reticulum] -> lithocholate [cytosol] | several | - | - | - Closed in the default model.
Transport of Lithocholate, Intracellular | lithocholate [peroxisome] -> lithocholate [cytosol] | several | - | - | - Closed in the default model.
Transport of Deoxycholate | 3alpha,12alpha-dihydroxy-5beta-cholanate [cytosol] + ATP [cytosol] + H2O [cytosol] -> ADP [cytosol] + H+ [cytosol] + Pi [cytosol] + 3alpha,12alpha-dihydroxy-5beta-cholanate [extracellular] | several | - | ABCB11 or ABCC3 or ABCC11 | -
Transport of 13(S)-HPODE, Active | 13(S)-HPODE [cytosol] + ATP [cytosol] + H2O [cytosol] -> ADP [cytosol] + H+ [cytosol] + Pi [cytosol] + 13(S)-HPODE [extracellular] | several | - | - | 9831619, 5555776, 23104810 Closed in the default model.
Transport of 13(S)-HPODE, Diffusion | 13(S)-HPODE [cytosol] <-> 13(S)-HPODE [extracellular] | several | - | - | -
Transport of 5(S)-HETE, Active Transport | 5(S)-HETE [cytosol] + ATP [cytosol] + H2O [cytosol] -> ADP [cytosol] + H+ [cytosol] + Pi [cytosol] + 5(S)-HETE [extracellular] | several | - | - | 9831619, 5555776, 23104810 Closed in the default model.
Transport of 5(S)-HETE, Diffusion | 5(S)-HETE [cytosol] <-> 5(S)-HETE [extracellular] | several | - | - | -
Transport of Taurodeoxycholate | ATP [cytosol] + H2O [cytosol] + taurodeoxycholate [cytosol] -> ADP [cytosol] + H+ [cytosol] + Pi [cytosol] + taurodeoxycholate [extracellular] | several | - | ABCB11 or ABCC3 or ABCC11 | -
Transport of Prostaglandin A2, Intracellular | prostaglandin A2 [mitochondria] -> prostaglandin A2 [cytosol] | several | - | - | - Closed in the default model.
Transport of Prostaglandin J2, Diffusion | prostaglandin J2 [cytosol] -> prostaglandin J2 [extracellular] | several | - | - | - Closed in the default model.
Transport of Lipoxin A4, Proton Symport | H+ [cytosol] + lipoxin A4 [cytosol] <-> H+ [extracellular] + lipoxin A4 [extracellular] | several | - | - | 7810593
Transport of Lipoxin B4, Proton Symport | H+ [cytosol] + lipoxin B4 [cytosol] <-> H+ [extracellular] + lipoxin B4 [extracellular] | several | - | - | 7810593
Transport of Anandamide, Diffusion | anandamide [cytosol] <-> anandamide [extracellular] | several | - | - | 15979096, 15930521
Transport of 5, 6-EET, Active Transport | 5,6-EET [cytosol] + ATP [cytosol] + H2O [cytosol] -> ADP [cytosol] + H+ [cytosol] + Pi [cytosol] + 5,6-EET [extracellular] | several | - | - | 9831619, 5555776, 23104810 Closed in the default model.
Transport of 5, 6-EET, Diffusion | 5,6-EET [cytosol] <-> 5,6-EET [extracellular] | several | - | - | -
Transport of 8, 9-EET, Diffusion | 8,9-EET [cytosol] <-> 8,9-EET [extracellular] | several | - | - | -
Transport of 8, 9-EET, Active Transport | 8,9-EET [cytosol] + ATP [cytosol] + H2O [cytosol] -> ADP [cytosol] + H+ [cytosol] + Pi [cytosol] + 8,9-EET [extracellular] | several | - | - | 9831619, 5555776, 23104810 Closed in the default model.
Transport of 9 (10)-Epome, Active Transport | 9(10)-EpOME [cytosol] + ATP [cytosol] + H2O [cytosol] -> ADP [cytosol] + H+ [cytosol] + Pi [cytosol] + 9(10)-EpOME [extracellular] | several | - | - | 9831619, 5555776, 23104810 Closed in the default model.
Transport of 9 (10)-Epome, Diffusion | 9(10)-EpOME [cytosol] <-> 9(10)-EpOME [extracellular] | several | - | - | -
Transport of 12 (13)-Epome, FATP | 12(13)-EpOME [cytosol] + ATP [cytosol] + H2O [cytosol] -> ADP [cytosol] + H+ [cytosol] + Pi [cytosol] + 12(13)-EpOME [extracellular] | several | - | - | 9831619, 5555776, 23104810 Closed in the default model.
Transport of 12 (13)-Epome, Diffusion | 12(13)-EpOME [cytosol] <-> 12(13)-EpOME [extracellular] | several | - | - | -
Transport of 6-Oxo-Prostaglandin F1Alpha, Intracellular | 6-oxo-prostaglandin F1alpha [endoplasmic reticulum] <-> 6-oxo-prostaglandin F1alpha [cytosol] | several | - | - | -
Transport of 5Beta-Cholestane-3Alpha, 7Alpha, 12Alpha, 24S, 25-Pentol, Active Transport | ATP [cytosol] + H2O [cytosol] + 5beta-cholestane-3alpha,7alpha,12alpha,24s,25-pentol [cytosol] -> ADP [cytosol] + H+ [cytosol] + Pi [cytosol] + 5beta-cholestane-3alpha,7alpha,12alpha,24s,25-pentol [extracellular] | several | - | ABCB11 or ABCC3 or ABCC11 | -
Active Transport of 8-Dehydrocholesterol | ATP [cytosol] + H2O [cytosol] + 8-Dehydrocholesterol [cytosol] -> ADP [cytosol] + H+ [cytosol] + Pi [cytosol] + 8-Dehydrocholesterol [extracellular] | several | - | - | - Closed in the default model.
Transport of 8-Dehydrocholesterol, Diffusion | 8-Dehydrocholesterol [cytosol] -> 8-Dehydrocholesterol [extracellular] | several | - | - | - Closed in the default model.
Transport of Acetyl-Alanine | N-acetyl-L-alanine [cytosol] -> N-acetyl-L-alanine [extracellular] | several | - | - | - Closed in the default model.
Transport of N-Acetyl-L-Asparagine | N-acetyl-L-asparagine [cytosol] -> N-acetyl-L-asparagine [extracellular] | several | - | - | - Closed in the default model.
Transport for Beta-Hydroxy-Beta-Methylbutyrate | beta-hydroxy-beta-methylbutyrate [cytosol] <-> beta-hydroxy-beta-methylbutyrate [extracellular] | several | - | - | -
Transport of 6-Trans-Leukotriene B4, Active Transport | 6-trans-LTB4 [cytosol] + ATP [cytosol] + H2O [cytosol] -> ADP [cytosol] + H+ [cytosol] + Pi [cytosol] + 6-trans-LTB4 [extracellular] | several | - | - | 7966417
Transport of Cis, Cis-11, 14-Eicosadienoyl Coenzyme A, Active Transport | ATP [cytosol] + H2O [cytosol] + Cis,Cis-11,14-Eicosadienoic Acid [cytosol] -> ADP [cytosol] + H+ [cytosol] + Pi [cytosol] + Cis,Cis-11,14-Eicosadienoic Acid [extracellular] | several | - | - | 24653705, 9831619, 5555776, 23104810 Closed in the default model.
Transport of Cis, Cis-11, 14-Eicosadienoyl Coenzyme A, Diffusion | Cis,Cis-11,14-Eicosadienoic Acid [cytosol] <-> Cis,Cis-11,14-Eicosadienoic Acid [extracellular] | several | - | - | -
Transport of Androsterone Sulfate | androsterone sulfate [cytosol] <-> androsterone sulfate [extracellular] | several | - | - | 20649839, 16317684
Transport of 5, 12, 20-Trihete, Active Transport | 5,12,20-TriHETE [cytosol] + ATP [cytosol] + H2O [cytosol] -> ADP [cytosol] + H+ [cytosol] + Pi [cytosol] + 5,12,20-TriHETE [extracellular] | several | - | - | 7966417 Closed in the default model.
Transport of Leukotriene B5, Active Transport | ATP [cytosol] + H2O [cytosol] + leukotriene B5 [cytosol] -> ADP [cytosol] + H+ [cytosol] + Pi [cytosol] + leukotriene B5 [extracellular] | several | - | - | 7966417
Intracellular Transport of Cortisone | cortisone [endoplasmic reticulum] -> cortisone [cytosol] | several | - | - | 20649839, 16317684 Closed in the default model.
Extracellular Transport of Cortisone | cortisone [cytosol] <-> cortisone [extracellular] | several | - | - | 20649839, 16317684
Transport of Dodecanedioic Acid by FATP | ATP [cytosol] + H2O [cytosol] + Dodecanedioic Acid [cytosol] -> ADP [cytosol] + H+ [cytosol] + Pi [cytosol] + Dodecanedioic Acid [extracellular] | several | - | - | 24653705, 9831619, 5555776, 23104810 Closed in the default model.
Transport of Dodecanedioic Acid by Diffusion | Dodecanedioic Acid [cytosol] <-> Dodecanedioic Acid [extracellular] | several | - | - | -
Transport of N-Formimidoyl-L-Glutamate | N-formimino-L-glutamate [cytosol] -> N-formimino-L-glutamate [extracellular] | several | - | - | - Closed in the default model.
Transport of Galactitol | galactitol [cytosol] <-> galactitol [extracellular] | several | - | - | -
Transport of Glycerol-2-Phosphate | 2 H+ [cytosol] + Glycerol 2-Phosphate [cytosol] -> 2 H+ [extracellular] + Glycerol 2-Phosphate [extracellular] | several | - | - | - Closed in the default model.
Transport of Methylmalonate, Antiport with Phsophate | methylmalonate [cytosol] + Pi [extracellular] -> Pi [cytosol] + methylmalonate [extracellular] | several | - | - | 18213522 Closed in the default model.
Transport of Hexadecanediocacid by FATP | ATP [cytosol] + H2O [cytosol] + Hexadecanediocacid [cytosol] -> ADP [cytosol] + H+ [cytosol] + Pi [cytosol] + Hexadecanediocacid [extracellular] | several | - | - | 24653705, 9831619, 5555776, 23104810 Closed in the default model.
Transport of Hexadecanediocacid by Diffusion | Hexadecanediocacid [cytosol] <-> Hexadecanediocacid [extracellular] | several | - | - | 10331655, 11478366
Transport of Homogentisate | homogentisate [cytosol] <-> homogentisate [extracellular] | several | - | - | -
Transport of Homocitrulline | Homocitrulline [cytosol] <-> Homocitrulline [extracellular] | several | - | - | -
3- (3-Hydroxyphenyl)Propionate Transport via Proton Symport, Reversible into Caco 2 Cells | H+ [extracellular] + 3-(3-Hydroxy-Phenyl)Propionate [extracellular] <-> H+ [cytosol] + 3-(3-Hydroxy-Phenyl)Propionate [cytosol] | several | - | - | 15479001, 12663291, 12739169
Transport of Hexanoate, Peroxisome | hexanoyl-CoA [peroxisome] -> hexanoyl-CoA [cytosol] | several | - | - | - Closed in the default model.
MAR00169 | hexanoyl-CoA [cytosol] <-> hexanoyl-CoA [mitochondria] | several | - | DBI | -
Transport of Hexanoate, Cytosol | hexanoyl-CoA [cytosol] <-> hexanoyl-CoA [extracellular] | several | - | - | -
Transport of W-Carboxy Leukotriene B4, Active Transport | 20-COOH-LTB4 [cytosol] + ATP [cytosol] + H2O [cytosol] -> ADP [cytosol] + H+ [cytosol] + Pi [cytosol] + 20-COOH-LTB4 [extracellular] | several | - | - | 7966417 Closed in the default model.
Transport of W-Hydroxyl Leukotriene B4, Intracellular Transport | 20-OH-LTB4 [endoplasmic reticulum] + ATP [endoplasmic reticulum] + H2O [endoplasmic reticulum] -> 20-OH-LTB4 [cytosol] + ADP [endoplasmic reticulum] + H+ [endoplasmic reticulum] + Pi [endoplasmic reticulum] | several | - | - | 7966417 Closed in the default model.
Transport of W-Hydroxyl Leukotriene B4, Active Transport | 20-OH-LTB4 [cytosol] + ATP [cytosol] + H2O [cytosol] -> ADP [cytosol] + H+ [cytosol] + Pi [cytosol] + 20-OH-LTB4 [extracellular] | several | - | - | 7966417 Closed in the default model.
Transport of L-Pipecolic Acid by Sodium Symport, Extracellular | Na+ [cytosol] + L-pipecolate [cytosol] <-> Na+ [extracellular] + L-pipecolate [extracellular] | several | - | - | 7464982
Transport of L-Pipecolic Acid by Sodium Symport, Intracellular | Na+ [cytosol] + L-pipecolate [cytosol] <-> L-pipecolate [peroxisome] + Na+ [peroxisome] | several | - | - | 7464982
Transport of Lathosterol, Energy Dependant | ATP [cytosol] + H2O [cytosol] + lathosterol [cytosol] -> ADP [cytosol] + H+ [cytosol] + Pi [cytosol] + lathosterol [extracellular] | several | - | - | - Closed in the default model.
Transport of Lathosterol, Diffusion | lathosterol [cytosol] <-> lathosterol [extracellular] | several | - | - | -
Transport of (R)-Mevalonate | (R)-mevalonate [cytosol] <-> (R)-mevalonate [extracellular] | several | - | - | 3643925
Transport of N- (Omega)-Hydroxyarginine, Diffusion | N-(omega)-hydroxyarginine [cytosol] -> N-(omega)-hydroxyarginine [extracellular] | several | - | - | - Closed in the default model.
Transport of Phenylacetate by Diffusion | phenylacetate [cytosol] <-> phenylacetate [extracellular] | several | - | - | -
Transport of Erythro-5-Hydroxy-L-Lysinium, Diffusion | L-hydroxylysine [cytosol] <-> L-hydroxylysine [extracellular] | several | - | - | -
Transport of O-Phospho-L-Serine, Diffusion | 3-phosphoserine [cytosol] <-> 3-phosphoserine [extracellular] | several | - | - | -
Transport of L-Saccharopinate, Intracellular | saccharopine [cytosol] -> saccharopine [mitochondria] | several | - | - | - Closed in the default model.
Transport of L-Saccharopinate, Extracellular | saccharopine [cytosol] -> saccharopine [extracellular] | several | - | - | - Closed in the default model.
Transport of Sebacic Acid by Diffusion | Sebacicacid [cytosol] <-> Sebacicacid [extracellular] | several | - | - | 20086080, 16829065, 19801636, 10446294
Transport of Suberic Acid by Diffusion | Suberic Acid [cytosol] <-> Suberic Acid [extracellular] | several | - | - | 20086080, 16829065, 19801636, 10446294
Transport of Cis-5, 8-Tetradecadienoic Acid, Active Transport | ATP [cytosol] + H2O [cytosol] + Cia-5,8, Tetradecadienoic Acid [cytosol] -> ADP [cytosol] + H+ [cytosol] + Pi [cytosol] + Cia-5,8, Tetradecadienoic Acid [extracellular] | several | - | - | 24653705, 9831619, 5555776, 23104810 Closed in the default model.
Transport of Cis-5, 8-Tetradecadienoic Acid, Diffusion | Cia-5,8, Tetradecadienoic Acid [cytosol] -> Cia-5,8, Tetradecadienoic Acid [extracellular] | several | - | - | - Closed in the default model.
Transport of L-Threonate by Active Transport | ATP [cytosol] + H2O [cytosol] + threonate [cytosol] -> ADP [cytosol] + H+ [cytosol] + Pi [cytosol] + threonate [extracellular] | several | - | - | 10420182 Closed in the default model.
Transport of Urocanate | urocanate [cytosol] <-> urocanate [extracellular] | several | - | - | -
Transport of W-Hydroxyl Arachidonic Acid, Intracellular | 10-HETE [endoplasmic reticulum] + ATP [endoplasmic reticulum] + H2O [endoplasmic reticulum] -> 10-HETE [cytosol] + ADP [endoplasmic reticulum] + H+ [endoplasmic reticulum] + Pi [endoplasmic reticulum] | several | - | - | 24653705, 9831619, 5555776, 23104810 Closed in the default model.
Transport of Acetyl Isoleucine, Intracellular | Acetyl Isoleucine (Chemspider Id: 9964364) [mitochondria] -> Acetyl Isoleucine (Chemspider Id: 9964364) [cytosol] | several | - | - | - Closed in the default model.
Transport of Acetyl Isoleucine, Extracellular | Acetyl Isoleucine (Chemspider Id: 9964364) [cytosol] -> Acetyl Isoleucine (Chemspider Id: 9964364) [extracellular] | several | - | - | - Closed in the default model.
Transport of Acetyl Leucine, Intracellular | N-Acetylleucine [mitochondria] -> N-Acetylleucine [cytosol] | several | - | - | - Closed in the default model.
Transport of Acetyl Leucine, Extracellular | N-Acetylleucine [cytosol] -> N-Acetylleucine [extracellular] | several | - | - | - Closed in the default model.
Transport of Acetyl Homoserine, Intracellular | Acetylhomoserine [mitochondria] -> Acetylhomoserine [cytosol] | several | - | - | - Closed in the default model.
Transport of Acetyl Homoserine, Extracellular | Acetylhomoserine [cytosol] -> Acetylhomoserine [extracellular] | several | - | - | - Closed in the default model.
Transport of Phenylacetylglycine, Extracellular | Phenylacetylglycine_phacgly [cytosol] -> Phenylacetylglycine_phacgly [extracellular] | several | - | - | - Closed in the default model.
Transport of Estriol | ATP [cytosol] + estriol [cytosol] + H2O [cytosol] -> ADP [cytosol] + estriol [extracellular] + H+ [cytosol] + Pi [cytosol] | several | - | - | 19489700 Closed in the default model.
P-Cresol Uptake into the Liver | P-Cresol [extracellular] -> P-Cresol [cytosol] | several | - | - | 21343587
Transport of Trehalose, Reversible | trehalose [extracellular] -> trehalose [cytosol] | several | - | - | 12065209 Closed in the default model.
Transport of 16Alpha-Hydroxyestrone | 16alpha-hydroxyestrone [cytosol] <-> 16alpha-hydroxyestrone [extracellular] | several | - | - | 24870542
Transport of Maltotetraose, Reversible | maltotetraose [extracellular] <-> maltotetraose [cytosol] | several | - | - | 24870542
Transport of 6,7-Dihydrobiopterin | dihydrobiopterin [cytosol] <-> dihydrobiopterin [extracellular] | several | - | - | 24870542
Transport of AlaArgCys, Extracellular | H+ [extracellular] + Alanyl-Arginyl-Cysteine [extracellular] -> H+ [cytosol] + Alanyl-Arginyl-Cysteine [cytosol] | several | - | SLC15A1 or SLC15A2 | - Closed in the default model.
Transport of AlaArgGly, Extracellular | H+ [extracellular] + Alanyl-Arginyl-Glycine [extracellular] -> H+ [cytosol] + Alanyl-Arginyl-Glycine [cytosol] | several | - | SLC15A1 or SLC15A2 | - Closed in the default model.
Transport of AlaAsnLeu, Extracellular | H+ [extracellular] + Alanyl-Asparaginyl-Leucine [extracellular] -> H+ [cytosol] + Alanyl-Asparaginyl-Leucine [cytosol] | several | - | SLC15A1 or SLC15A2 | - Closed in the default model.
Transport of AlaGlyLys, Extracellular | H+ [extracellular] + Alanyl-Glycyl-Lysine [extracellular] -> H+ [cytosol] + Alanyl-Glycyl-Lysine [cytosol] | several | - | SLC15A1 or SLC15A2 | - Closed in the default model.
Transport of AlaHisAla, Extracellular | H+ [extracellular] + Alanyl-Histidyl-Alanine [extracellular] -> H+ [cytosol] + Alanyl-Histidyl-Alanine [cytosol] | several | - | SLC15A1 or SLC15A2 | - Closed in the default model.
Transport of AlaLysThr, Extracellular | H+ [extracellular] + Alanyl-Lysine-Threonine [extracellular] -> H+ [cytosol] + Alanyl-Lysine-Threonine [cytosol] | several | - | SLC15A1 or SLC15A2 | - Closed in the default model.
Transport of ArgAlaAla, Extracellular | H+ [extracellular] + Arginyl-Alanyl-Alanine [extracellular] -> H+ [cytosol] + Arginyl-Alanyl-Alanine [cytosol] | several | - | SLC15A1 or SLC15A2 | - Closed in the default model.
Transport of ArgAlaPhe, Extracellular | H+ [extracellular] + Arginyl-Alanine-Phenylalanine [extracellular] -> H+ [cytosol] + Arginyl-Alanine-Phenylalanine [cytosol] | several | - | SLC15A1 or SLC15A2 | - Closed in the default model.
Transport of ArgAlaThr, Extracellular | H+ [extracellular] + Arginyl-Alanyl-Threonine [extracellular] -> H+ [cytosol] + Arginyl-Alanyl-Threonine [cytosol] | several | - | SLC15A1 or SLC15A2 | - Closed in the default model.
Transport of ArgArg, Extracellular | H+ [extracellular] + Arginyl-Arginine [extracellular] -> H+ [cytosol] + Arginyl-Arginine [cytosol] | several | - | SLC15A1 or SLC15A2 | - Closed in the default model.
Transport of ArgArgLys, Extracellular | H+ [extracellular] + Arginyl-Arginyl-Lysine [extracellular] -> H+ [cytosol] + Arginyl-Arginyl-Lysine [cytosol] | several | - | SLC15A1 or SLC15A2 | - Closed in the default model.
Transport of ArgArgMet, Extracellular | H+ [extracellular] + Arginyl-Arginyl-Metheonine [extracellular] -> H+ [cytosol] + Arginyl-Arginyl-Metheonine [cytosol] | several | - | SLC15A1 or SLC15A2 | - Closed in the default model.
Transport of ArgCysGly, Extracellular | H+ [extracellular] + Arginyl-Cystinyl-Glycine [extracellular] -> H+ [cytosol] + Arginyl-Cystinyl-Glycine [cytosol] | several | - | SLC15A1 or SLC15A2 | - Closed in the default model.
Transport of ArgCysSer, Extracellular | H+ [extracellular] + Arginyl-Cystinyl-Serine [extracellular] -> H+ [cytosol] + Arginyl-Cystinyl-Serine [cytosol] | several | - | SLC15A1 or SLC15A2 | - Closed in the default model.
Transport of ArgGluGlu, Extracellular | H+ [extracellular] + Arginyl-Glutamyl-Glutamate [extracellular] -> H+ [cytosol] + Arginyl-Glutamyl-Glutamate [cytosol] | several | - | SLC15A1 or SLC15A2 | - Closed in the default model.
Transport of ArgGluPro, Extracellular | H+ [extracellular] + Arginyl-Glutamyl-Proline [extracellular] -> H+ [cytosol] + Arginyl-Glutamyl-Proline [cytosol] | several | - | SLC15A1 or SLC15A2 | - Closed in the default model.
Transport of ArgGlyGly, Extracellular | H+ [extracellular] + Arginyl-Glycyl-Glycine [extracellular] -> H+ [cytosol] + Arginyl-Glycyl-Glycine [cytosol] | several | - | SLC15A1 or SLC15A2 | - Closed in the default model.
Transport of ArgHisThr, Extracellular | H+ [extracellular] + Arginyl-Histidyl-Threonine [extracellular] -> H+ [cytosol] + Arginyl-Histidyl-Threonine [cytosol] | several | - | SLC15A1 or SLC15A2 | - Closed in the default model.
Transport of ArgLeuPhe, Extracellular | H+ [extracellular] + Arginyl-Leucyl-Phenylalanine [extracellular] -> H+ [cytosol] + Arginyl-Leucyl-Phenylalanine [cytosol] | several | - | SLC15A1 or SLC15A2 | - Closed in the default model.
Transport of ArgLysAsp, Extracellular | H+ [extracellular] + Arginyl-Lysyl-Aspartate [extracellular] -> H+ [cytosol] + Arginyl-Lysyl-Aspartate [cytosol] | several | - | SLC15A1 or SLC15A2 | - Closed in the default model.
Transport of ArgPheArg, Extracellular | H+ [extracellular] + Arginyl-Phenylalanine-Arginine [extracellular] -> H+ [cytosol] + Arginyl-Phenylalanine-Arginine [cytosol] | several | - | SLC15A1 or SLC15A2 | - Closed in the default model.
Transport of ArgProMet, Extracellular | H+ [extracellular] + Arginyl-Prolyl-Methionine [extracellular] -> H+ [cytosol] + Arginyl-Prolyl-Methionine [cytosol] | several | - | SLC15A1 or SLC15A2 | - Closed in the default model.
Transport of ArgProThr, Extracellular | H+ [extracellular] + Arginyl-Prolyl-Threonine [extracellular] -> H+ [cytosol] + Arginyl-Prolyl-Threonine [cytosol] | several | - | SLC15A1 or SLC15A2 | - Closed in the default model.
Transport of ArgSerSer, Extracellular | H+ [extracellular] + Arginyl-Seryl-Serine [extracellular] -> H+ [cytosol] + Arginyl-Seryl-Serine [cytosol] | several | - | SLC15A1 or SLC15A2 | - Closed in the default model.
Transport of ArgtyrVal, Extracellular | H+ [extracellular] + Argtyrval [extracellular] -> H+ [cytosol] + Argtyrval [cytosol] | several | - | SLC15A1 or SLC15A2 | - Closed in the default model.
Transport of ArgValCys, Extracellular | H+ [extracellular] + Arginyl-Valyl-Cysteine [extracellular] -> H+ [cytosol] + Arginyl-Valyl-Cysteine [cytosol] | several | - | SLC15A1 or SLC15A2 | - Closed in the default model.
Transport of ArgValTrp, Extracellular | H+ [extracellular] + Arginyl-Valyl-Tryptophan [extracellular] -> H+ [cytosol] + Arginyl-Valyl-Tryptophan [cytosol] | several | - | SLC15A1 or SLC15A2 | - Closed in the default model.
Transport of AsnAsnArg, Extracellular | H+ [extracellular] + Asparaginyl-Asparaginyl-Arginine [extracellular] -> H+ [cytosol] + Asparaginyl-Asparaginyl-Arginine [cytosol] | several | - | SLC15A1 or SLC15A2 | - Closed in the default model.
Transport of AsnCysCys, Extracellular | H+ [extracellular] + Asparaginyl-Cysteinyl-Cysteine [extracellular] -> H+ [cytosol] + Asparaginyl-Cysteinyl-Cysteine [cytosol] | several | - | SLC15A1 or SLC15A2 | - Closed in the default model.
Transport of AsnMetPro, Extracellular | H+ [extracellular] + Asparaginyl-Methionyl-Proline [extracellular] -> H+ [cytosol] + Asparaginyl-Methionyl-Proline [cytosol] | several | - | SLC15A1 or SLC15A2 | - Closed in the default model.
Transport of AsnPheAsp, Extracellular | H+ [extracellular] + Asparaginyl-Phenylalanyl-Aspartate [extracellular] -> H+ [cytosol] + Asparaginyl-Phenylalanyl-Aspartate [cytosol] | several | - | SLC15A1 or SLC15A2 | - Closed in the default model.
Transport of AsnPheCys, Extracellular | H+ [extracellular] + Asparaginyl-Phenylalanyl-Cysteine [extracellular] -> H+ [cytosol] + Asparaginyl-Phenylalanyl-Cysteine [cytosol] | several | - | SLC15A1 or SLC15A2 | - Closed in the default model.
Transport of AsntyrGly, Extracellular | H+ [extracellular] + Asparaginyl-Tyrosyl-Glycine [extracellular] -> H+ [cytosol] + Asparaginyl-Tyrosyl-Glycine [cytosol] | several | - | SLC15A1 or SLC15A2 | - Closed in the default model.
Transport of AsntyrPhe, Extracellular | H+ [extracellular] + Asparaginyl-Tyrosyl-Phenylalanine [extracellular] -> H+ [cytosol] + Asparaginyl-Tyrosyl-Phenylalanine [cytosol] | several | - | SLC15A1 or SLC15A2 | - Closed in the default model.
Transport of AsntyrThr, Extracellular | H+ [extracellular] + Asparaginyl-Tyrosyl-Threonine [extracellular] -> H+ [cytosol] + Asparaginyl-Tyrosyl-Threonine [cytosol] | several | - | SLC15A1 or SLC15A2 | - Closed in the default model.
Transport of AspAlaArg, Extracellular | H+ [extracellular] + Asparaginyl-Alanyl-Arginine [extracellular] -> H+ [cytosol] + Asparaginyl-Alanyl-Arginine [cytosol] | several | - | SLC15A1 or SLC15A2 | - Closed in the default model.
Transport of AspAsnGlu, Extracellular | H+ [extracellular] + Aspartyl-Asparaginyl-Glutamate [extracellular] -> H+ [cytosol] + Aspartyl-Asparaginyl-Glutamate [cytosol] | several | - | SLC15A1 or SLC15A2 | - Closed in the default model.
Transport of AspGlu, Extracellular | H+ [extracellular] + Aspartyl-Glutamate [extracellular] -> H+ [cytosol] + Aspartyl-Glutamate [cytosol] | several | - | SLC15A1 or SLC15A2 | - Closed in the default model.
Transport of AspGluPro, Extracellular | H+ [extracellular] + Aspartyl-Glutamyl-Proline [extracellular] -> H+ [cytosol] + Aspartyl-Glutamyl-Proline [cytosol] | several | - | SLC15A1 or SLC15A2 | - Closed in the default model.
Transport of AspGluTrp, Extracellular | H+ [extracellular] + Aspartyl-Glutamyl-Tryptophan [extracellular] -> H+ [cytosol] + Aspartyl-Glutamyl-Tryptophan [cytosol] | several | - | SLC15A1 or SLC15A2 | - Closed in the default model.
Transport of AspHisCys, Extracellular | H+ [extracellular] + Aspartyl-Histidyl-Cysteine [extracellular] -> H+ [cytosol] + Aspartyl-Histidyl-Cysteine [cytosol] | several | - | SLC15A1 or SLC15A2 | - Closed in the default model.
Transport of AspHisPro, Extracellular | H+ [extracellular] + Aspartyl-Histidyl-Proline [extracellular] -> H+ [cytosol] + Aspartyl-Histidyl-Proline [cytosol] | several | - | SLC15A1 or SLC15A2 | - Closed in the default model.

Subsystem: Transport reactions